AGORA2 Pseudomonas fragi B25: Vitamin B2 metabolism
Organism: Pseudomonas fragi B25
12 reactions and 15 genes.
Reactions are grouped by the subsystem they have in other AGORA2 strains.

1. 3,4-Dihydroxy-2-butanone-4-phosphate synthase (DB4PS), EC 4.1.99.12
   D-ribulose 5-phosphate(2-) → 3,4-dihydroxy-2-butanone 4-phosphate + Formate + proton  (cytoplasm)
   Genes: (O5A_RS0114620 or O5A_RS0100445 or O5A_RS0100465) and (O5A_RS0114620 or O5A_RS0100445)
   MetaNetX MNXR26412

2. riboflavin synthase (RBFSa), EC 2.5.1.9
   4-(1-D-Ribitylamino)-5-aminouracil + 3,4-dihydroxy-2-butanone 4-phosphate → 6,7-Dimethyl-8-(1-D-ribityl)lumazine + 2 Water + hydrogenphosphate  (cytoplasm)
   Genes: O5A_RS0115615 or O5A_RS0100450
   MetaNetX MNXR82301

3. riboflavin synthase (RBFSb), EC 2.5.1.9
   2 6,7-Dimethyl-8-(1-D-ribityl)lumazine → 4-(1-D-Ribitylamino)-5-aminouracil + Riboflavin  (cytoplasm)
   Genes: O5A_RS0100440 or O5A_RS0114605
   MetaNetX MNXR84099

4. Riboflavin Kinase (RBFK), EC 2.7.1.26
   ATP + Riboflavin → ADP + FMN + proton  (cytoplasm)
   Genes: O5A_RS0101510 and O5A_RS0101510
   KEGG R00549; MetaNetX MNXR103429

5. FMN Adenylyltransferase (FMNAT), EC 2.7.7.2
   ATP + FMN + proton → Flavin adenine dinucleotide oxidized + Diphosphate  (cytoplasm)
   Genes: O5A_RS0101510 and O5A_RS0101510
   Rhea 17240; KEGG R00161; MetaNetX MNXR95501

6. FMN reductase (FMNRx), EC 1.5.1.29
   FMN + proton + Nicotinamide adenine dinucleotide - reduced → Reduced FMN + Nicotinamide adenine dinucleotide  (cytoplasm)
   Genes: O5A_RS0119190
   MetaNetX MNXR69003

7. Ferroxidase (FERO), EC 1.16.3.1
   4 Fe2+ + 4 proton + O2 → 4 Fe3+ + 2 Water  (cytoplasm)
   Genes: O5A_RS0106395
   MetaNetX MNXR2250

8. GTP cyclohydrolase II (GTPCII), EC 3.5.4.25
   GTP + 3 Water → 2,5-Diamino-6-hydroxy-4-(5-phosphoribosylamino)-pyrimidine + Formate + 2 proton + Diphosphate  (cytoplasm)
   Genes: O5A_RS0114620 or O5A_RS0100445 or O5A_RS0100465
   MetaNetX MNXR2835

9. diaminohydroxyphosphoribosylaminopyrimidine deaminase (DHPPDA), EC 3.5.4.26
   2,5-Diamino-6-hydroxy-4-(5-phosphoribosylamino)-pyrimidine + Water + proton → 5-Amino-6-(5-phosphoribosylamino)uracil + Ammonium  (cytoplasm)
   Genes: O5A_RS0100435 and O5A_RS0100435
   MetaNetX MNXR82287

10. 5-amino-6-(5-phosphoribosylamino)uracil reductase (APRAUR), EC 1.1.1.193
   5-Amino-6-(5-phosphoribosylamino)uracil + proton + Nicotinamide adenine dinucleotide phosphate - reduced → 5-Amino-6-(5-phosphoribitylamino)uracil + Nicotinamide adenine dinucleotide phosphate  (cytoplasm)
   Genes: O5A_RS0100435
   MetaNetX MNXR745

11. GTP diphosphokinase (GTPDPK), EC 2.7.6.5
   ATP + GTP → AMP + Guanosine 3-diphosphate 5-triphosphate + proton  (cytoplasm)
   Genes: O5A_RS0103730 or O5A_RS0118580
   MetaNetX MNXR69192

12. 5-Nucleotidase (dTMP) (NTD5_a), EC 3.1.3.35, 3.1.3.5, 3.1.3.89
   Water + NMN → hydrogenphosphate + N-Ribosylnicotinamide  (cytoplasm)
   Genes: O5A_RS0108275 or O5A_RS0105225
   MetaNetX MNXR15016

Genes: O5A_RS0100435, O5A_RS0114620, O5A_RS0100445, O5A_RS0100465, O5A_RS0106395, O5A_RS0101510, O5A_RS0119190, O5A_RS0103730, O5A_RS0118580, O5A_RS0108275, O5A_RS0105225, O5A_RS0115615, O5A_RS0100450, O5A_RS0100440, O5A_RS0114605